Folate Metabolism in Clostridioides mangenotii LM2
Subsystem of EMBL GEMs Clostridioides mangenotii LM2, a genome-scale metabolic model of Clostridioides mangenotii LM2. It holds 7 reactions and 6 genes.
The model file names no subsystems; reactions are grouped by the subsystem or pathway that their identifiers have in BiGG, VMH, KEGG or MetaCyc, so a group may be only a fragment of its pathway.

1. Dihydrofolate reductase
   7,8-Dihydrofolate + NADP+ <-> NADPH + Folate  (cytosol)

2. Formate-tetrahydrofolate ligase, EC 6.3.4.3
   ATP + Formate + 5,6,7,8-Tetrahydrofolate -> 10-Formyltetrahydrofolate + ADP + Phosphate  (cytosol)
   Genes: WP_027702655.1

3. Methenyltetrahydrofolate cyclohydrolase, EC 3.5.4.9
   H2O + 5,10-Methenyltetrahydrofolate <-> 10-Formyltetrahydrofolate + H+  (cytosol)
   Genes: WP_027702654.1 or WP_038299142.1

4. Glycolaldehyde dehydrogenase, EC 1.2.1.21
   Glycolaldehyde + H2O + NAD+ -> Glycolate + 2 H+ + NADH  (cytosol)
   Genes: WP_027701845.1

5. 2-amino-4-hydroxy-6-hydroxymethyldihydropteridine diphosphokinase
   ATP + 2 Amino 4 hydroxy 6 hydroxymethyl 7 8 dihydropteridine -> AMP + H+ + 2 Amino 4 hydroxy 6 hydroxymethyl 7 8 dihydropteridine diphosphate  (cytosol)
   Genes: WP_027701854.1

6. Dihydropteroate synthase, EC 2.5.1.15
   4-Aminobenzoate + 2 Amino 4 hydroxy 6 hydroxymethyl 7 8 dihydropteridine diphosphate -> Dihydropteroate + Diphosphate  (cytosol)
   Genes: WP_081800492.1

7. Methylenetetrahydrofolate dehydrogenase (NADP), EC 1.5.1.5
   5,10-Methylenetetrahydrofolate + NADP+ <-> 5,10-Methenyltetrahydrofolate + NADPH  (cytosol)
   Genes: WP_038299142.1

Genes: WP_081800492.1, WP_027702655.1, WP_027701845.1, WP_027701854.1, WP_027702654.1, WP_038299142.1